One subsystem of iMF217_v2 (mfondi/CDKL5_recombinant_production), a genome-scale metabolic model of an organism or community that the file does not name: 18 reactions and 12 genes.
The model file names no subsystems; reactions are grouped by the subsystem or pathway that their identifiers have in BiGG, VMH, KEGG or MetaCyc, so a group may be only a fragment of its pathway.

1. Hexanoyl-CoA:acetyl-CoA C-acyltransferase, EC 2.3.1.16
   Acetyl-CoA + Hexanoyl-CoA <=> CoA + 3-Oxooctanoyl-CoA  (cytosol)
   Genes: PSHA_RS00050 or PSHA_RS07160 or (PSHA_RS04435 and PSHA_RS10500)
   Note: KEGG_RID:R04747
PROTEIN_CLASS:2.3.1.16

2. (S)-Hydroxyoctanoyl-CoA:NAD+ oxidoreductase, EC 1.1.1.211, 1.1.1.35
   NAD + (S)-Hydroxyoctanoyl-CoA <=> NADH + H+ + 3-Oxooctanoyl-CoA  (cytosol)
   Genes: PSHA_RS00055 and PSHA_RS04715 and PSHA_RS01980 and PSHA_RS07180
   Note: KEGG_RID:R04745
PROTEIN_CLASS:1.1.1.35

3. (S)-3-Hydroxytetradecanoyl-CoA hydro-lyase, EC 4.2.1.17, 4.2.1.74
   (S)-3-Hydroxytetradecanoyl-CoA <=> H2O + (2E)-Tetradecenoyl-CoA  (cytosol)
   Genes: (PSHA_RS03500 and PSHA_RS04410 and PSHA_RS04420) or (PSHA_RS00055 and PSHA_RS04715) or PSHA_RS12215
   Note: KEGG_RID:R04740
PROTEIN_CLASS:4.2.1.17

4. (S)-3-Hydroxyhexadecanoyl-CoA:NAD+ oxidoreductase, EC 1.1.1.211, 1.1.1.35
   NAD + (S)-3-Hydroxyhexadecanoyl-CoA <=> NADH + H+ + 3-Oxopalmitoyl-CoA  (cytosol)
   Genes: PSHA_RS00055 and PSHA_RS04715 and PSHA_RS01980 and PSHA_RS07180
   Note: KEGG_RID:R04737
PROTEIN_CLASS:1.1.1.35

5. myristoyl-CoA:acetylCoA C-myristoyltransferase, EC 2.3.1.155, 2.3.1.16
   Acetyl-CoA + Myristoyl-CoA <=> CoA + 3-Oxopalmitoyl-CoA  (cytosol)
   Genes: PSHA_RS00050 or PSHA_RS07160 or (PSHA_RS04435 and PSHA_RS10500)
   Note: KEGG_RID:R03991
PROTEIN_CLASS:2.3.1.16

6. Lauroyl-CoA:acetyl-CoA C-acyltransferase, EC 2.3.1.16
   Acetyl-CoA + Lauroyl-CoA <=> CoA + 3-Oxotetradecanoyl-CoA  (cytosol)
   Genes: PSHA_RS00050 or PSHA_RS07160 or (PSHA_RS04435 and PSHA_RS10500)
   Note: KEGG_RID:R03858
PROTEIN_CLASS:2.3.1.16

7. (S)-3-Hydroxytetradecanoyl-CoA:NAD+ oxidoreductase, EC 1.1.1.211, 1.1.1.35
   NAD + (S)-3-Hydroxytetradecanoyl-CoA <=> NADH + H+ + 3-Oxotetradecanoyl-CoA  (cytosol)
   Genes: PSHA_RS00055 and PSHA_RS04715 and PSHA_RS01980 and PSHA_RS07180
   Note: KEGG_RID:R04739
PROTEIN_CLASS:1.1.1.35

8. (S)-3-Hydroxydodecanoyl-CoA:NAD+ oxidoreductase, EC 1.1.1.211, 1.1.1.35
   NAD + (S)-3-Hydroxydodecanoyl-CoA <=> NADH + H+ + 3-Oxododecanoyl-CoA  (cytosol)
   Genes: PSHA_RS00055 and PSHA_RS04715 and PSHA_RS01980 and PSHA_RS07180
   Note: KEGG_RID:R04741
PROTEIN_CLASS:1.1.1.35

9. Decanoyl-CoA:acetyl-CoA C-acyltransferase, EC 2.3.1.16
   Acetyl-CoA + Decanoyl-CoA <=> CoA + 3-Oxododecanoyl-CoA  (cytosol)
   Genes: PSHA_RS00050 or PSHA_RS07160 or (PSHA_RS04435 and PSHA_RS10500)
   Note: KEGG_RID:R04742
PROTEIN_CLASS:2.3.1.16

10. (S)-Hydroxydecanoyl-CoA:NAD+ oxidoreductase, EC 1.1.1.211, 1.1.1.35
   NAD + (S)-Hydroxydecanoyl-CoA <=> NADH + H+ + 3-Oxodecanoyl-CoA  (cytosol)
   Genes: PSHA_RS00055 and PSHA_RS04715 and PSHA_RS01980 and PSHA_RS07180
   Note: KEGG_RID:R04743
PROTEIN_CLASS:1.1.1.35

11. Octanoyl-CoA:acetyl-CoA C-acyltransferase, EC 2.3.1.16
   Acetyl-CoA + Octanoyl-CoA <=> CoA + 3-Oxodecanoyl-CoA  (cytosol)
   Genes: PSHA_RS00050 or PSHA_RS07160 or (PSHA_RS04435 and PSHA_RS10500)
   Note: KEGG_RID:R03778
PROTEIN_CLASS:2.3.1.16

12. (S)-Hydroxyhexanoyl-CoA hydro-lyase, EC 4.2.1.-, 4.2.1.17, 4.2.1.74
   (S)-Hydroxyhexanoyl-CoA <=> H2O + (2E)-Hexenoyl-CoA  (cytosol)
   Genes: (PSHA_RS03500 and PSHA_RS04410 and PSHA_RS04420) or (PSHA_RS00055 and PSHA_RS04715) or PSHA_RS12215
   Note: KEGG_RID:R04749
PROTEIN_CLASS:4.2.1.17

13. (S)-Hydroxydecanoyl-CoA hydro-lyase, EC 4.2.1.17, 4.2.1.74
   (S)-Hydroxydecanoyl-CoA <=> H2O + (2E)-Decenoyl-CoA  (cytosol)
   Genes: (PSHA_RS03500 and PSHA_RS04410 and PSHA_RS04420) or (PSHA_RS00055 and PSHA_RS04715) or PSHA_RS12215
   Note: KEGG_RID:R04744
PROTEIN_CLASS:4.2.1.17

14. Acetyl-CoA:acetyl-CoA C-acetyltransferase, EC 2.3.1.16, 2.3.1.9
   Acetyl-CoA + Butyryl-CoA <=> CoA + 3-Oxohexanoyl-CoA  (cytosol)
   Genes: PSHA_RS00050 or PSHA_RS07160 or (PSHA_RS04435 and PSHA_RS10500)
   Note: KEGG_RID:R01177
PROTEIN_CLASS:2.3.1.9

15. (S)-Hydroxyhexanoyl-CoA:NAD+ oxidoreductase, EC 1.1.1.211, 1.1.1.35
   NAD + (S)-Hydroxyhexanoyl-CoA <=> NADH + H+ + 3-Oxohexanoyl-CoA  (cytosol)
   Genes: PSHA_RS00055 and PSHA_RS04715 and PSHA_RS01980 and PSHA_RS07180
   Note: KEGG_RID:R04748
PROTEIN_CLASS:1.1.1.35

16. (S)-3-Hydroxyhexadecanoyl-CoA hydro-lyase, EC 4.2.1.17, 4.2.1.74
   (S)-3-Hydroxyhexadecanoyl-CoA <=> H2O + (2E)-Hexadecenoyl-CoA  (cytosol)
   Genes: (PSHA_RS03500 and PSHA_RS04410 and PSHA_RS04420) or (PSHA_RS00055 and PSHA_RS04715) or PSHA_RS12215
   Note: KEGG_RID:R04738
PROTEIN_CLASS:4.2.1.17

17. (S)-3-Hydroxydodecanoyl-CoA hydro-lyase, EC 4.2.1.17, 4.2.1.74
   (S)-3-Hydroxydodecanoyl-CoA <=> H2O + (2E)-Dodecenoyl-CoA  (cytosol)
   Genes: (PSHA_RS03500 and PSHA_RS04410 and PSHA_RS04420) or (PSHA_RS00055 and PSHA_RS04715) or PSHA_RS12215
   Note: KEGG_RID:R04170
PROTEIN_CLASS:4.2.1.17

18. (S)-Hydroxyoctanoyl-CoA hydro-lyase, EC 4.2.1.17, 4.2.1.74
   (S)-Hydroxyoctanoyl-CoA <=> H2O + (2E)-Octenoyl-CoA  (cytosol)
   Genes: (PSHA_RS03500 and PSHA_RS04410 and PSHA_RS04420) or (PSHA_RS00055 and PSHA_RS04715) or PSHA_RS12215
   Note: KEGG_RID:R04746
PROTEIN_CLASS:4.2.1.17

Subsystem: Fatty acid elongation